Steroid degradation in Streptomyces albus J1074
Subsystem of KEGG-1 (Salb-GEM), a genome-scale metabolic model of Streptomyces albus J1074. It holds 9 reactions and 14 genes.

1. Cholesterol:oxygen oxidoreductase, EC 1.1.3.6
   Oxygen + Cholesterol <-> Hydrogen peroxide + Cholest-4-en-3-one  (system)
   Genes: WP_003948550.1
   Note: Included by getKEGGModelFromOrganism (using HMMs)

2. cholest-4-en-3-one,[reduced ferredoxin]:oxygen oxidoreductase [(25S)-3-oxocholest-4-en-26-oate forming], EC 1.14.15.29
   3 Oxygen + 6 H+ + 6 Reduced ferredoxin + Cholest-4-en-3-one <-> 4 H2O + 6 Oxidized ferredoxin + Delta4-Dafachronic acid  (system)
   Genes: WP_003951357.1
   Note: Included by getKEGGModelFromOrganism (using HMMs)

3. cholest-4-en-3-one,reduced [2Fe-2S] ferredoxin:oxygen oxidoreductase [(25R)-3-oxocholest-4-en-26-oate forming], EC 1.14.15.28
   3 Oxygen + 6 Reduced ferredoxin + Cholest-4-en-3-one <-> 4 H2O + 6 Oxidized ferredoxin + (25R)-3-Oxocholest-4-en-26-oate  (system)
   Genes: WP_003951357.1
   Note: Included by getKEGGModelFromOrganism (using HMMs)

4. testosterone:NAD+ 17-oxidoreductase, EC 1.1.1.51, 1.1.1.239
   NAD+ + Testosterone <-> NADH + H+ + Androstenedione  (system)
   Genes: WP_003951438.1 or WP_003947165.1 or WP_003948181.1 or WP_003948717.1
   Note: Included by getKEGGModelFromOrganism (using HMMs)

5. testosterone:NADP+ 17-oxidoreductase, EC 1.1.1.51, 1.1.1.64
   NADP+ + Testosterone <-> NADPH + H+ + Androstenedione  (system)
   Genes: WP_003951438.1 or WP_003947165.1 or WP_003948181.1 or WP_003948717.1
   Note: Included by getKEGGModelFromOrganism (using HMMs)

6. epiandrosterone:NAD+ oxidoreductase, EC 1.1.1.51
   NAD+ + Epiandrosterone <-> NADH + H+ + 5alpha-Androstane-3,17-dione  (system)
   Genes: WP_003951438.1 or WP_003947165.1 or WP_003948181.1 or WP_003948717.1
   Note: Included by getKEGGModelFromOrganism (using HMMs)

7. dehydroepiandrosterone:NAD+ oxidoreductase, EC 1.1.1.51
   NAD+ + Dehydroepiandrosterone <-> NADH + H+ + 5-Androstene-3,17-dione  (system)
   Genes: WP_003951438.1 or WP_003947165.1 or WP_003948181.1 or WP_003948717.1
   Note: Included by getKEGGModelFromOrganism (using HMMs)

8. 3-[(3aS,4S,7aS)-7a-methyl-1,5-dioxo-octahydro-1H-inden-4-yl]propanoate:CoA ligase (AMP-forming), EC 6.2.1.41
   ATP + CoA + 3-[(3aS,4S,7aS)-7a-Methyl-1,5-dioxo-octahydro-1H-inden-4-yl]propanoate <-> Diphosphate + AMP + 3-[(3aS,4S,7aS)-7a-Methyl-1,5-dioxo-octahydro-1H-inden-4-yl]propanoyl-CoA  (system)
   Genes: WP_015507662.1 or WP_106432096.1 or WP_041826607.1 or WP_015507663.1 or WP_003947254.1 or WP_003951702.1 or WP_015506821.1 or WP_003946499.1
   Note: Included by getKEGGModelFromOrganism (using HMMs)

9. R09885
   9alpha-Hydroxyandrosta-1,4-diene-3,17-dione <-> 3-Hydroxy-9,10-secoandrosta-1,3,5(10)-triene-9,17-dione  (system)
   Note: Included by getKEGGModelFromOrganism (using HMMs). Spontaneous reaction